ecoli_core_20250515_8518 (LMSE/kinGEMs): Reactions with no subsystem
Organism: Escherichia coli str. K-12 substr. MG1655
26 reactions and 42 genes.

1. PGI_reverse
   D-Fructose 6-phosphate -> D-Glucose 6-phosphate  (cytosol)
   Genes: pgi

2. PGK_reverse
   3-Phospho-D-glyceroyl phosphate + ADP -> 3-Phospho-D-glycerate + ATP  (cytosol)
   Genes: pgk

3. PGM_reverse
   3-Phospho-D-glycerate -> D-Glycerate 2-phosphate  (cytosol)
   Genes: gpmM or ytjC or gpmA

4. ACKr_reverse
   Acetyl phosphate + ADP -> Acetate + ATP  (cytosol)
   Genes: tdcD or ackA or purT

5. ADK1_reverse
   2 ADP -> AMP + ATP  (cytosol)
   Genes: adk

6. PTAr_reverse
   Acetyl phosphate + Coenzyme A -> Acetyl-CoA + Phosphate  (cytosol)
   Genes: pta or eutD

7. ACALD_reverse
   Acetyl-CoA + H+ + Nicotinamide adenine dinucleotide - reduced -> Acetaldehyde + Coenzyme A + Nicotinamide adenine dinucleotide  (cytosol)
   Genes: mhpF or adhE

8. ALCD2x_reverse
   Acetaldehyde + H+ + Nicotinamide adenine dinucleotide - reduced -> Ethanol + Nicotinamide adenine dinucleotide  (cytosol)
   Genes: frmA or adhP or adhE

9. ENO_reverse
   H2O + Phosphoenolpyruvate -> D-Glycerate 2-phosphate  (cytosol)
   Genes: eno

10. SUCOAS_reverse
   ADP + Phosphate + Succinyl-CoA -> ATP + Coenzyme A + Succinate  (cytosol)
   Genes: sucC and sucD

11. G6PDH2r_reverse
   6-phospho-D-glucono-1,5-lactone + H+ + Nicotinamide adenine dinucleotide phosphate - reduced -> D-Glucose 6-phosphate + Nicotinamide adenine dinucleotide phosphate  (cytosol)
   Genes: zwf

12. GAPD_reverse
   3-Phospho-D-glyceroyl phosphate + H+ + Nicotinamide adenine dinucleotide - reduced -> Glyceraldehyde 3-phosphate + Nicotinamide adenine dinucleotide + Phosphate  (cytosol)
   Genes: gapA

13. TKT1_reverse
   Glyceraldehyde 3-phosphate + Sedoheptulose 7-phosphate -> Alpha-D-Ribose 5-phosphate + D-Xylulose 5-phosphate  (cytosol)
   Genes: tktA or tktB

14. RPE_reverse
   D-Xylulose 5-phosphate -> D-Ribulose 5-phosphate  (cytosol)
   Genes: rpe or sgcE

15. RPI_reverse
   D-Ribulose 5-phosphate -> Alpha-D-Ribose 5-phosphate  (cytosol)
   Genes: rpiA or rpiB

16. TKT2_reverse
   D-Fructose 6-phosphate + Glyceraldehyde 3-phosphate -> D-Erythrose 4-phosphate + D-Xylulose 5-phosphate  (cytosol)
   Genes: tktA or tktB

17. TALA_reverse
   D-Erythrose 4-phosphate + D-Fructose 6-phosphate -> Glyceraldehyde 3-phosphate + Sedoheptulose 7-phosphate  (cytosol)
   Genes: talA or talB

18. TPI_reverse
   Glyceraldehyde 3-phosphate -> Dihydroxyacetone phosphate  (cytosol)
   Genes: tpiA

19. FBA_reverse
   Dihydroxyacetone phosphate + Glyceraldehyde 3-phosphate -> D-Fructose 1,6-bisphosphate  (cytosol)
   Genes: fbaB or ydjI or fbaA

20. GLUDy_reverse
   2-Oxoglutarate + H+ + Nicotinamide adenine dinucleotide phosphate - reduced + Ammonium -> L-Glutamate + H2O + Nicotinamide adenine dinucleotide phosphate  (cytosol)
   Genes: gdhA

21. ICDHyr_reverse
   2-Oxoglutarate + CO2 + Nicotinamide adenine dinucleotide phosphate - reduced -> Isocitrate + Nicotinamide adenine dinucleotide phosphate  (cytosol)
   Genes: icd

22. ACONTb_reverse
   Isocitrate -> Cis-Aconitate + H2O  (cytosol)
   Genes: acnB or acnA

23. ACONTa_reverse
   Cis-Aconitate + H2O -> Citrate  (cytosol)
   Genes: acnB or acnA

24. LDH_D_reverse
   H+ + Nicotinamide adenine dinucleotide - reduced + Pyruvate -> D-Lactate + Nicotinamide adenine dinucleotide  (cytosol)
   Genes: dld or ldhA

25. MDH_reverse
   H+ + Nicotinamide adenine dinucleotide - reduced + Oxaloacetate -> L-Malate + Nicotinamide adenine dinucleotide  (cytosol)
   Genes: mdh

26. FUM_reverse
   L-Malate -> Fumarate + H2O  (cytosol)
   Genes: fumA or fumB or fumC

Genes: pgi, pgk, mhpF, adhE, gpmM, ytjC, gpmA, frmA, adhP, tdcD, ackA, purT, acnB, acnA, adk, pta, eutD, rpe, sgcE, rpiA, rpiB, eno, sucC, sucD, talA, talB, tktA, tktB, tpiA, fbaB, ydjI, fbaA, fumA, fumB, fumC, zwf, gapA, gdhA, icd, dld, ldhA, mdh